1321369.3 (emmamglass/PATHGENN): Reactions with no subsystem
Organism: Staphylococcus aureus Bmb9393
97 reactions and 128 genes.
Identifiers like suk:SAA6008_00241 are KEGG genes, often of other species, which seem to stand in for this genome's matching genes.

- H2O + cellobiose 6-phoshate <-> beta-D-Glucose + beta-D-Glucose 6-phosphate in the cytosol. 6-Phospho-Beta-D-Glucosyl-(1->4)-D-Glucose 6-Phosphoglucohydrolase (EC 3.2.1.86), encoded by suk:SAA6008_00241.
- 2 GTP <-> cdiGMP + 2 PPi + 2 H+ in the cytosol. Pled (EC 2.7.7.65), encoded by mev:Metev_1159 or cad:Curi_c28900 or apai:APAC_0499 or gtl:EP073_00665 or hmr:Hipma_0333 or wen:wHa_01880 or rir:BN877_I1276 or tjr:TherJR_1765 or emt:CPZ25_011810 or mzi:HWN40_09105.
- Adenosine 3-5-bisphosphate + H2O -> Phosphate + AMP in the cytosol. 3'(2'),5'-BISPHOSPHATE-NUCLEOTIDASE-RXN (EC 3.1.3.7), encoded by sam:MW1647 or aae:aq_1630 or kst:KSMBR1_2007 or dat:HRM2_10850.
- 2-Hydroxyethyl-ThPP + Pyruvate <-> (2S)-2-hydroxy-2-methyl-3-oxobutanoate + TPP in the cytosol. (S)-2-Acetolactate pyruvate-lyase (carboxylating) (EC 2.2.1.6), encoded by sau:SA2008 or sau:SA1860 or saur:SABB_02493.
- 2-Oxobutyrate + 2-Hydroxyethyl-ThPP <-> 2-Aceto-2-hydroxybutanoate + TPP in the cytosol. (S)-2-Aceto-2-hydroxybutanoate pyruvate-lyase (carboxylating) (EC 2.2.1.6), encoded by sau:SA2008 or sau:SA1860 or saur:SABB_02493.
- Pyruvate + 2-Hydroxyethyl-ThPP <-> TPP + ALCTT in the cytosol. 2-Acetolactate pyruvate-lyase (carboxylating) (EC 2.2.1.6), encoded by sau:SA2008 or sau:SA1860 or saur:SABB_02493.
- N-Acetylmuramoyl-Ala + H2O <-> N-Acetyl-D-muramoate + L-Alanine in the cytosol. N-Acetylmuramoyl-Ala amidohydrolase (EC 3.5.1.28), encoded by dpm:FNV33_04275 or saur:SABB_00547 or saur:SABB_00370 or seqo:SE1039_10170 or thl:TEH_17920 or tpz:Tph_c18470 or sagq:EP23_01240 or sxo:SXYL_01066 or slg:SLGD_02235 or cdj:BFC22_03470 or bcy:Bcer98_3449 or dfg:B0537_14065 or cth:Cthe_0605 or bcx:BCA_2566 or lmo:lmo2558.
- 0.5 L-Alanine + 0.25 L-Arginine + 0.5 L-Asparagine + 0.5 L-Aspartate + 0.05 L-Cysteine + 0.25 L-Glutamine + 0.5 L-Glutamate + 0.5 Glycine + 0.05 L-Histidine + 0.5 L-Isoleucine + 0.5 L-Leucine + 0.5 L-Lysine + 0.25 L-Methionine + 0.5 L-Phenylalanine + 0.25 L-Proline + 0.5 L-Serine + 0.5 L-Threonine + 0.05 L-Tryptophan + 0.25 L-Tyrosine + 0.5 L-Valine + H2O + 20 ATP -> Protein biosynthesis + 20 ADP + 20 Phosphate in the cytosol. Protein biosynthesis, no gene assigned.
- 0.4 Protein biosynthesis + 0.15 RNA transcription + 0.05 DNA replication + 0.05 Lipid + 0.2 Cell Wall polymer + 0.2 Cofactor Pool + 20 H2O + 20 ATP -> Biomass + 20 ADP + 20 Phosphate in the cytosol. Biomass Reaction, no gene assigned.
- Vitamin K + NADH + H+ <-> Reduced Vitamin K + NAD in the cytosol. NADH:(quinone-acceptor) oxidoreductase (EC 1.6.5.2), encoded by bmyo:BG05_2706 or pdh:B9T62_06150 or tmo:TMO_c0137 or swa:A284_10550.
- Selenomethionine + H2O + ATP <-> Se-Adenosylselenomethionine + Phosphate + PPi + H+ in the cytosol. Atp:L-Selenomethione S-Adenosyltransferase (EC 2.5.1.6), encoded by sam:MW1728.
- H2S2O3 + O-Acetyl-L-serine + trdrd <-> Acetate + Sulfite + L-Cysteine + H+ + trdox in the cytosol. O3-Acetyl-L-serine acetate-lyase (adding hydrogen sulfide) (EC 2.5.1.47, 2.5.1.49), encoded by sau:SA0471 or carc:NY10_1407 or sesp:BN6_39490.
- 3 H2O + NADP + H2S <-> NADPH + 5 H+ + Sulfite in the cytosol. Hydrogen Sulfide Nadp Oxidoreductase, encoded by bmyc:DJ92_1849 or suk:SAA6008_02678.
- L-Cysteine + O-Succinyl-L-homoserine -> Succinate + H+ + Cystathionine in the cytosol. O-Succinylhomoserine (Thiol)-Lyase (EC 2.5.1.48), encoded by sau:SA0347.
- 2-Dehydro-D-galactonate + NADP <-> 2,5-diketo-D-gluconate + NADPH + H+ in the cytosol. 2-dehydro-L-idonate:NADP+ 5-oxidoreductase (EC 1.1.1.274), encoded by arm:ART_3754 or req:REQ_12270 or sav:SAV2200.
- Glycodeoxycholate + H2O <-> Deoxycholate + Glycine in the cytosol. Glycodeoxycholate amidohydrolase (EC 3.5.1.24), encoded by cbb:CLD_2374.
- Taurodeoxycholate + H2O <-> Taurine + Deoxycholate in the cytosol. Taurodeoxycholate amidohydrolase (EC 3.5.1.24), encoded by cbb:CLD_2374.
- NADH + H+ + Oxidized glutathione <-> NAD + 2 GSH in the cytosol. glutathione-disulfide reductase (EC 1.8.1.7), encoded by suw:SATW20_00550 or llm:llmg_2331.
- (2Z,6Z,10Z,14Z,18Z,22Z,26Z,30Z,34E,38E)-3,7,11,15,19,23,27,31,35,39,43-undecamethyltetratetraconta-2,6,10,14,18,22,26,30,34,38,42-undecaen-1-yl phosphate + UDP-glucose <-> alpha-D-Glucopyranosyl-diphospho-ditrans,octacis-undecaprenol + UMP in the cytosol. UDP-glucose:ditrans,octacis-undecaprenyl-phosphate glucose phosphotransferase (EC 2.7.8.31), encoded by bfs:BF9343_2695 or pbor:BSF38_00473.
- Cyanoglycoside + H2O <-> Cyanohydrin + D-Glucose in the cytosol. Cyanoglycoside glucohydrolase (EC 3.2.1.21), encoded by mfol:DXT68_14260.
- O2 + 2 Menaquinol <-> 2 H2O + 2 mql7 in the cytosol. menaquinol:O2 oxidoreductase (H+-transporting) (EC 1.10.3.12), encoded by sau:SA0913 or sau:SA0912 or sau:SA0911 or sac:SACOL1067.
- CO2 + H+ + Succinyl-CoA + Reducedferredoxin <-> CoA + 2-Oxoglutarate + Oxidizedferredoxin in the cytosol. 2-oxoglutarate synthase (EC 1.2.7.3), encoded by saur:SABB_00216 or sac:SACOL1308.
- Adenylylselenate + ATP <-> 3'-Phosphoadenylylselenate + ADP + H+ in the cytosol. ATP:adenylylsulfate 3'-phosphotransferase (EC 2.7.1.25), encoded by pmob:HG718_01310 or pcay:FRD00_13355 or gur:Gura_3828 or rpd:RPD_1153 or bju:BJ6T_83700 or aoz:HUE56_19560.
- ATP + D-Fructose <-> ADP + H+ + D-fructose-6-phosphate in the cytosol. Fructokinase (EC 2.7.1.1, 2.7.1.4), encoded by suw:SATW20_20230.
- Methanol + H2O2 -> Formaldehyde + 2 H2O in the cytosol. Methanol Hydrogen Peroxide Oxidoreductase (EC 1.11.1.21, 1.11.1.6, 1.11.1.7), encoded by rsa:RSal33209_0845 or sau:SA1170.
- O2 + L-Malate -> H2O2 + Oxaloacetate in the cytosol. Malate Oxidase (EC 1.1.3.3), encoded by sau:SA2400 or sac:SACOL2362.
- Base Q + tRNA guanine <-> tRNA queuine + Guanine in the cytosol. tRNA-guanine:queuine tRNA-ribosyltransferase (EC 2.4.2.29), encoded by psf:PSE_3210 or sau:SA1465.
- Monocarboxylic acid amide + H2O <-> NH3 + Carboxylic acid in the cytosol. Monocarboxylic acid amide amidohydrolase (EC 3.5.1.4), encoded by lagg:B0E33_10030 or vei:Veis_0353.
- 2-Propyn-1-al + H2O + NAD <-> Propynoate + NADH + 2 H+ in the cytosol. 2-Propyn-1-al:NAD+ oxidoreductase (EC 1.2.1.3), encoded by sau:SA1924 or sar:SAR0169 or sam:MW1861.
- 2 Cytochrome c3+ + H2O + Nitrite <-> 2 Cytochrome c2+ + Nitrate + 3 H+ in the cytosol. Nitrite:(acceptor) oxidoreductase (EC 1.7.99.4), encoded by sac:SACOL2395 or sam:MW2318 or elp:P12B_c1661 or sac:SACOL2392.
- dTDPglucose <-> dTDP-galactose in the cytosol. dTDPglucose 4-epimerase (EC 5.1.3.2), encoded by sar:SAR0130 or puv:PUV_23990 or baco:OXB_0094 or dtm:BJL86_2650 or nid:NPIRD3C_0021 or sar:SAR0164.
- tRNA uridine + C15812 + ATP <-> tRNA containing s2U + C15811 + PPi + AMP in the cytosol. [enzyme]-S-sulfanylcysteine:tRNA-uridine sulfurtransferase(ATP-hydrolysing) (EC 2.8.1.4), encoded by sau:SA1449 or fph:Fphi_1863.
- 4-Carboxy-4-hydroxy-2-oxoadipate <-> 4-Carboxy-2-oxo-3-hexenedioate + H2O in the cytosol. 4-Carboxy-4-hydroxy-2-oxoadipate hydro-lyase (EC 4.2.1.80), encoded by ebw:BWG_0239.
- Acyl-[acyl-carrier protein] + NADP <-> trans-2,3-Dehydroacyl-[acyl-carrier protein] + NADPH + H+ in the cytosol. 1.3.1.10-RXN (EC 1.3.1.104, 1.3.1.39), encoded by sau:SA0869.
- NAD + 4-(Phosphonooxy)-threonine -> NADH + CO2 + 3-Amino-2-oxopropyl phosphate in the cytosol. 4-(phosphonooxy)threonine:NAD oxidoreductase (EC 1.1.1.262), encoded by rhj:HZY79_12550.
- ATP + N-Acetyl-beta-D-glucosamine <-> 2-acetamido-2-deoxy-1-O-phosphonato-alpha-D-glucopyranose + ADP + H+ in the cytosol. ATP:N-acetyl-D-glucosamine 1-phosphotransferase (EC 2.7.1.162), encoded by pmz:HMPREF0659_A5818 or metg:HT051_00430.
- 2 S + Protein N6-(octanoyl)lysine + S-Adenosyl-L-methionine <-> 5'-Deoxyadenosine + L-Methionine + H+ + Protein N6-(lipoyl)lysine in the cytosol. Protein N6 Octanoyl Lysine Sulfur Sulfurtransferase, encoded by sau:SA0785.
- S-(3-Methylbutanoyl)-dihydrolipoamide + CoA <-> Isovaleryl-CoA + Dihydrolipoamide in the cytosol. Dihydrolipoyllysine-Residue (2-Methylpropanoyl)Transferase, Isovaleryl-Coa Forming (EC 2.3.1.168), encoded by sao:SAOUHSC_01611.
- Dihydrolipoamide + NAD <-> NADH + H+ + Lipoamide in the cytosol. Dihydrolipoamide Dehydrogenase (EC 1.8.1.4), encoded by sam:MW1471 or grc:GI584_10235 or sau:SA0946.
- Lipoamide + Pyruvate + H+ -> S-Acetyldihydrolipoamide + CO2 in the cytosol. PYRUVATEDECARB-RXN (EC 1.2.4.1), encoded by sau:SA0944 or sau:SA0943-1.
- 3-Methyl-2-oxobutanoate + H+ + Lipoamide -> S-(2-Methylpropionyl)-dihydrolipoamide + CO2 in the cytosol. 3-Methyl-2-Oxobutanoate:Lipoamide Oxidoreductase(Decarboxylating And Acceptor-2-Methylpropanoylating) (EC 1.2.4.4), encoded by sac:SACOL1561 or sac:SACOL1562 or sta:STHERM_c19760.
- 2-Oxo-3-methylvalerate + H+ + Lipoamide <-> S-(2-Methylbutanoyl)-dihydrolipoamide + CO2 in the cytosol. 2-oxoisovalerate dehydrogenase, putative / 3-methyl-2-oxobutanoate dehydrogenase, putative / branched-chain alpha-keto acid dehydrogenase E1 alpha subunit, putative (EC 1.2.4.4), encoded by sac:SACOL1561 or sac:SACOL1562 or sta:STHERM_c19760.
- CoA + S-(2-Methylbutanoyl)-dihydrolipoamide <-> 2-Methylbutyryl-CoA + Dihydrolipoamide in the cytosol. Dihydrolipoyllysine-Residue (2-Methylpropanoyl)Transferase, 2-Methylbutanoyl-Coa Forming (EC 2.3.1.168), encoded by sao:SAOUHSC_01611.
- N-Acyl-L-homoserine lactone + H2O <-> N-Acyl-L-homoserine + H+ in the cytosol. N-acyl-L-homoserine-lactone lactonohydrolase (EC 3.1.1.81), encoded by aprs:BI364_15345.
- 5beta-Cholestane-3alpha,7alpha,26-triol + NAD <-> NADH + H+ + 3alpha,7alpha-Dihydroxy-5beta-cholestan-26-al in the cytosol. rxn03282 (EC 1.1.1.1), encoded by ene:ENT_01630 or reh:H16_B1699.
- 3alpha,7alpha-Dihydroxy-5beta-cholestan-26-al + H2O + NAD <-> 3alpha,7alpha-Dihydroxy-5beta-cholestanate + NADH + 2 H+ in the cytosol. 3alpha,7alpha-Dihydroxy-5beta-cholestan-26-al:NAD+ oxidoreductase (EC 1.2.1.3), encoded by sau:SA1924 or sar:SAR0169 or sam:MW1861.
- 14 Farnesylfarnesylgeraniol + 37 1-4-Dihydroxy-2-naphthoate <-> 27 CO2 + 14 PPi + 135 H+ + 47 2dmmq7 in the cytosol. R05617_c, encoded by sau:SA0894.
- NADP + 6-O-phosphonato-alpha-D-glucopyranose <-> NADPH + H+ + 6-phospho-D-glucono-1-5-lactone in the cytosol. Glucose 6-Phosphate Dehydrogenase (G6P-A) (EC 1.1.1.49), encoded by sau:SA1336.
- 2 Farnesyldiphosphate -> Dehydrosqualene + 2 PPi + 2 H+ in the cytosol. Farnesyl-Diphosphate:Farnesyl-Diphosphate Farnesyltransferase (4,4'-Diapophytoene Forming) (EC 2.5.1.96), encoded by suk:SAA6008_02601.
- L-2-Amino-4-(hydroxymethylphosphinyl)butanoate + Acetyl-CoA <-> N-Acetylphinothricin + CoA + H+ in the cytosol. acetyl-CoA:phosphinothricin N-acetyltransferase (EC 2.3.1.183), encoded by strc:AA958_19955.
- (4E,6E,8E,10E,12E,14E,16E,18E,20E)-2,6,10,15,19,23-hexamethyltetracosa-2,4,6,8,10,12,14,16,18,20,22-undecaene + 4 FADH2 -> 4 FAD + Dehydrosqualene in the cytosol. 4,4'-Diapophytoene:Fad Oxidoreductase (EC 1.3.8.2), encoded by saur:SABB_01123.
- tRNA with a 3' cytidine + CTP <-> tRNA with a 3' CC + PPi + H+ in the cytosol. CTP:tRNA cytidylyltransferase (EC 2.7.7.72), encoded by dak:DaAHT2_2074 or sac:SACOL1497.
- tRNA with a 3' CC + ATP <-> tRNA with a 3' CCA end + PPi + H+ in the cytosol. ATP:tRNA adenylyltransferase (EC 2.7.7.72), encoded by dak:DaAHT2_2074 or sac:SACOL1497.
- Purine + Ribose 1-phosphate -> Nebularine + Phosphate in the cytosol. Purine-Nucleoside:Phosphate Ribosyltransferase (EC 2.4.2.1), encoded by sau:SA1940 or saur:SABB_01705.
- Citrate <-> Isocitrate in the cytosol. Aconitate Hydratase, Glyoxysome (EC 4.2.1.3), encoded by sau:SA1184.
- [Protein]-L-serine + UDP-N-acetylglucosamine <-> [Protein]-3-O-(N-acetyl-D-glucosaminyl)-L-serine + UDP in the cytosol. UDP-N-acetyl-D-glucosamine:protein-O-beta-N-acetyl-D-glucosaminyl transferase (EC 2.4.1.255), encoded by cyc:PCC7424_2942 or dfs:HGD76_03640.
- Se-Methylselenocysteine + (5-L-Glutamyl)-peptide <-> 5-L-Glutamyl-Se-methylselenocysteine + Peptide in the cytosol. (5-L-Glutamyl)-Peptide:Se-Methylselenocysteine 5-Glutamyltransferase (EC 2.3.2.2), encoded by suk:SAA6008_00179.
- Leukotriene C4 + H2O <-> LTD4 + 2-Aminoglutaric acid in the cytosol. gamma-glutamyltranspeptidase family protein (EC 2.3.2.2), encoded by suk:SAA6008_00179.
- 2-Aminoglutaric acid + H+ + L-3-Cyanoalanine -> gamma-Glutamyl-3-aminopropiononitrile + H2O + CO2 in the cytosol. Gamma Glutamyl Beta Aminopropiononitrile Amidohydrolase, encoded by suk:SAA6008_00179.
- D-Glc-beta-(1->4)-Glc-alpha-1-diphospho-ditrans,octacis-undecaprenol + GDP-mannose <-> D-Man-alpha-(1->3)-D-Glc-beta-(1->4)-D-Glc-alpha-1-diphospho-ditrans,octacis-undecaprenol + GDP in the cytosol. GDP-mannose:D-Glc-beta-(1->4)-Glc-alpha-1-diphospho-ditrans,octacis-undecaprenol 3-alpha-mannosyltransferase (EC 2.4.1.252), encoded by prd:F7984_04750 or fes:HER31_17020.
- H2O + 1,3-Bisphospho-D-glycerate -> Phosphate + H+ + 3-Phosphoglycerate in the cytosol. Acylphosphatase (EC 3.6.1.7), encoded by sau:SA1236.
- H2O + 2 NAD + L-Histidinol <-> 2 NADH + 3 H+ + L-Histidine in the cytosol. Histidinol dehydrogenase (EC 1.1.1.23), encoded by saur:SABB_02086.
- CTP + Mevalonic acid -> H+ + CDP + 5-phosphomevalonate in the cytosol. mevalonate kinase (ctp), no gene assigned.
- Malonate + H+ + Acetyl-ACP -> Acetate + Malonyl-acyl-carrierprotein- in the cytosol. acetyl-[acyl-carrier-protein]: malonateS-[acyl-carrier-protein]transferase (EC 2.3.1.187), no gene assigned.
- CDP-1,2-dioctadecanoylglycerol + Glycerol-3-phosphate -> Phosphatidylglycerophosphate dioctadecanoyl + CMP in the cytosol. Phosphatidylglycerol synthase (n-C18:0) (EC 2.7.8.5), no gene assigned.
- H2O + Phosphatidylglycerophosphate dioctadecanoyl -> Phosphate + H+ + Phosphatidylglycerol dioctadecanoyl in the cytosol. phosphatidylglycerol phosphate phosphatase (n-C18:0) (EC 3.1.3.27), no gene assigned.
- 0.005 Phosphatidylglycerophosphate ditetradecanoyl + 0.005 Phosphatidylglycerophosphate dihexadecanoyl + 0.005 Phosphatidylglycerol dioctadecanoyl + 0.005 Diglucosyl-1,2 dipalmitoylglycerol + 0.005 Diglucosyl-1,2 dimyristoylglycerol + 0.005 Monoglucosyl-1,2 dipalmitoylglycerol + 0.005 Monoglucosyl-1,2 dimyristoylglycerol -> Lipid in the cytosol. Lipid composition, no gene assigned.
- 0.005 Ca2+ + 0.005 K+ + 0.005 BIOT + 0.005 PAN + 0.005 Pyridoxol + 0.005 Folate + 0.005 Nicotinamide + 0.005 ABEE + 0.005 Riboflavin + 0.005 Thiamin + 0.005 Co2+ + 0.005 Mn2+ + 0.005 Mg + 0.005 Na+ + 0.005 Fe2+ + 0.005 Cl- + 0.005 Acetyl-CoA + 0.0005 CoA + 0.0005 FAD + 0.005 NAD + 0.005 NADH + 0.005 NADP + 0.005 NADPH + 0.005 ATP + 0.005 ADP + 0.5 Phosphate + 0.005 PPi + 0.005 GTP + 0.005 GDP -> Cofactor Pool in the cytosol. Cofactor Pool, no gene assigned.
- dATP + 0.5 dCTP + TTP + 0.5 dGTP + 4 ATP + H2O -> DNA replication + 4 ADP + 4 Phosphate + PPi in the cytosol. DNA replication, no gene assigned.
- H2O + AIR -> 2 Formate + 4 H+ + 4-Amino-5-phosphomethyl-2-methylpyrimidine in the cytosol. 4-amino-2-methyl-5-phosphomethylpyrimidine synthetase, no gene assigned.
- O2 + 2 QH2 -> 2 H2O + 2 Q in the cytosol. ubiquinol:O2 oxidoreductase (EC 1.10.3.10, 1.10.3.11), no gene assigned.
- Glycerol-3-phosphate + Myristoyl-CoA -> CoA + 1-tetradecanoyl-sn-glycerol 3-phosphate in the cytosol. myristoyl-glycerol-3-phosphate O-acyltransferase (EC 2.3.1.15), no gene assigned.
- 1-tetradecanoyl-sn-glycerol 3-phosphate + H+ + Myristoyl-CoA -> CoA + 1,2-ditetradecanoyl-sn-glycerol 3-phosphate in the cytosol. myristoyl-1-acylglycerol-3-phosphate O-acyltransferase (EC 2.3.1.51), no gene assigned.
- 1,2-ditetradecanoyl-sn-glycerol 3-phosphate + CTP -> CDP-1,2-ditetradecanoylglycerol + PPi + H+ in the cytosol. CDP-diacylglycerol synthetase (n-C14:0) (EC 2.7.7.41), no gene assigned.
- Glycerol-3-phosphate + CDP-1,2-ditetradecanoylglycerol -> CMP + Phosphatidylglycerophosphate ditetradecanoyl in the cytosol. Phosphatidylglycerol synthase (n-C14:0) (EC 2.7.8.5), no gene assigned.
- H2O + 1,2-ditetradecanoyl-sn-glycerol 3-phosphate -> Phosphate + H+ + 1,2-Diacyl-sn-glycerol ditetradecanoyl in the cytosol. Phosphatidate phosphatase (n-C14:0) (EC 3.1.3.4), no gene assigned.
- 1,2-Diacyl-sn-glycerol ditetradecanoyl + UDP-glucose -> UDP + Monoglucosyl-1,2 dimyristoylglycerol in the cytosol. myristoyl-UDP-glucosyltransferase (monoglucosyl), no gene assigned.
- UDP-glucose + Monoglucosyl-1,2 dimyristoylglycerol -> UDP + Diglucosyl-1,2 dimyristoylglycerol in the cytosol. myristoyl-UDP-glucosyltransferase (diglucosyl), no gene assigned.
- Undecaprenyl-diphospho-N-acetylmuramoyl-(N-acetylglucosamine)-L-alanyl-gamma-D-glutamyl-L-lysyl-D-alanyl-D-alanine + Undecaprenyl-diphospho-N-acetylmuramoyl--N-acetylglucosamine-L-ala-D-glu-meso-2-6-diaminopimeloyl-D-ala-D-ala + 4 ATP + H2O -> generic peptidoglycan (mass) + Bactoprenyl diphosphate + 0.5 D-Alanine + 4 ADP + 4 Phosphate in the cytosol. Peptidoglycan synthesis, no gene assigned.
- 0.05 Teichoic acid + 1.5 generic peptidoglycan (mass) -> Cell Wall polymer in the cytosol. Gram positive cell wall biosynthesis, no gene assigned.
- NADPH + NH3 + 2 H+ + tetrahydrodipicolinate -> NADP + meso-2,6-Diaminopimelate in the cytosol. diaminopimelate dehydrogenase, no gene assigned.
- 0.5 CTP + 0.5 UTP + 2 ATP + 0.5 GTP + H2O -> RNA transcription + 2 ADP + 2 Phosphate + PPi in the cytosol. RNA transcription, no gene assigned.
- H+ + Glycerol-3-phosphate + Palmitoyl-CoA -> CoA + 1-hexadecanoyl-sn-glycerol 3-phosphate in the cytosol. Glycerol-3-Phosphate: Acyl-Coa Acyltransferase (16:0) (EC 2.3.1.15), no gene assigned.
- 1-hexadecanoyl-sn-glycerol 3-phosphate + Palmitoyl-CoA -> CoA + 1,2-dihexadecanoyl-sn-glycerol 3-phosphate in the cytosol. palmitoyl-1-acylglycerol-3-phosphate O-acyltransferase (EC 2.3.1.51), no gene assigned.
- 1,2-dihexadecanoyl-sn-glycerol 3-phosphate + H2O -> 1,2-Diacyl-sn-glycerol dihexadecanoyl + Phosphate + H+ in the cytosol. Phosphatidate phosphatase (n-C16:0) (EC 3.1.3.4), no gene assigned.
- UDP-glucose + 1,2-Diacyl-sn-glycerol dihexadecanoyl -> UDP + Monoglucosyl-1,2 dipalmitoylglycerol in the cytosol. palmitoyl-UDP-glucosyltransferase (monoglucosyl), no gene assigned.
- UDP-glucose + Monoglucosyl-1,2 dipalmitoylglycerol -> UDP + Diglucosyl-1,2 dipalmitoylglycerol in the cytosol. palmitoyl-UDP-glucosyltransferase (diglucosyl), no gene assigned.
- CTP + 1,2-dihexadecanoyl-sn-glycerol 3-phosphate -> PPi + H+ + CDP-1,2-dihexadecanoylglycerol in the cytosol. CDP-diacylglycerol synthetase (n-C16:0) (EC 2.7.7.41), no gene assigned.
- CDP-1,2-dihexadecanoylglycerol + Glycerol-3-phosphate -> CMP + Phosphatidylglycerophosphate dihexadecanoyl in the cytosol. Phosphatidylglycerol synthase (n-C16:0) (EC 2.7.8.5), no gene assigned.
- NADPH + 2 O2 + 2 NO -> NADP + H+ + 2 Nitrate in the cytosol. nitric oxide, NADPH2:oxygen oxidoreductase (EC 1.14.12.17), no gene assigned.
- H2O + 7 ATP + 14 NADPH + 8 Acetyl-CoA + 6 H+ -> 14 NADP + 7 ADP + 7 Phosphate + 8 CoA + Palmitate in the cytosol. FA_Synth, no gene assigned.
- ATP + Palmitate + ACP -> PPi + AMP + 2 H+ + Palmitoyl-ACP in the cytosol. Palmitate-[Acyl-Carrier-Protein] Ligase (EC 6.2.1.20), no gene assigned.
- N-Acetyl-beta-D-mannosaminyl-1,4-N-acetyl-D- glucosaminyldiphosphoundecaprenol + CDPglycerol -> CMP + Teichoic acid in the cytosol. Teichoic acid biosynthesis, no gene assigned.
- ATP + NH3 + L-Aspartate -> L-Asparagine + ADP + Phosphate + H+ in the cytosol. L-Aspartate:ammonia ligase (ADP-forming) (EC 6.3.1.4), no gene assigned.
- Carboxybiotin-carboxyl-carrier protein + Acetyl-CoA <-> Holo-[carboxylase] + Malonyl-CoA in the cytosol. Acetyl-Coa Carboxylase (Biotin-Dependent) (EC 6.4.1.2), encoded by sau:SA1523 or sam:MW1643.
- 2 NADPH + 3 H+ + Malonyl-CoA + Palmitoyl-CoA -> strcoa + H2O + 2 NADP + CoA + CO2 in the cytosol. fatty-acyl-CoA synthase (n-C18:0CoA), no gene assigned.
- ATP + H2CO3 + Holo-[carboxylase] <-> ADP + Phosphate + H+ + Carboxybiotin-carboxyl-carrier protein in the cytosol. biotin carboxylase (EC 6.3.4.14), encoded by suk:SAA6008_01496 or sau:SA1434.